AGORA2 Enterococcus faecalis 2924: Butanoate metabolism
Organism: Enterococcus faecalis 2924
3 reactions and 2 genes.

1. acetolactate decarboxylase (ACLDC), EC 4.1.1.5
   (S)-2-Acetolactate + H+ → (R)-Acetoin + CO2  (cytosol)
   Genes: Q9O_RS08230

2. acetoin dehydrogenase complex (ACTNDH), EC 2.3.1.190
   (R)-Acetoin + CoA + NAD+ ⇌ Acetaldehyde + Acetyl-CoA + H+ + NADH  (cytosol)

3. Butyrate kinase, reversible (BUTKr), EC 2.7.2.7
   ATP + Butyrate ⇌ ADP + Butanoyl phosphate  (cytosol)
   Genes: Q9O_RS10325

Genes: Q9O_RS08230, Q9O_RS10325